# Fatty acid metabolism - Serratia nevei
KEGG pathway snev01212
Organism: Serratia nevei (Prokaryotes > Bacteria > Enterobacteria > Serratia)
The steps and any description are KEGG's general ones. This genome's genes are matched to them by orthology.
Class: Pathway map

Fatty acid biosynthesis, elongation (module M00083, complete in this genome):
(1) Acetyl-[acyl-carrier protein] + Malonyl-[acyl-carrier protein] => Acetoacetyl-[acp]. Acetyl-[acyl-carrier protein] + Malonyl-[acyl-carrier protein] <=> Acetoacetyl-[acp] + CO2 + Acyl-carrier protein (R04355, EC 2.3.1.179, 2.3.1.41). Catalysed by 3-oxoacyl-[acyl-carrier-protein] synthase I: fabB (OI978_15070); 3-oxoacyl-[acyl-carrier-protein] synthase II: OI978_12065, fabF (OI978_23690).
(2) Acetoacetyl-[acp] => (3R)-3-Hydroxybutanoyl-[acyl-carrier protein]. (3R)-3-Hydroxybutanoyl-[acyl-carrier protein] + NADP+ <=> Acetoacetyl-[acp] + NADPH + H+ (R04533, EC 1.1.1.100). Catalysed by 3-oxoacyl-[acyl-carrier protein] reductase: OI978_03665, OI978_06000, OI978_08835, OI978_12785, OI978_17280, fabG (OI978_23700).
(3) (3R)-3-Hydroxybutanoyl-[acyl-carrier protein] => But-2-enoyl-[acyl-carrier protein]. (3R)-3-Hydroxybutanoyl-[acyl-carrier protein] <=> But-2-enoyl-[acyl-carrier protein] + H2O (R04428, EC 4.2.1.59). Catalysed by 3-hydroxyacyl-[acyl-carrier protein] dehydratase / trans-2-decenoyl-[acyl-carrier protein] isomerase: fabA (OI978_24730); 3-hydroxyacyl-[acyl-carrier-protein] dehydratase: fabZ (OI978_12505), fabZ (OI978_20005).
(4) But-2-enoyl-[acyl-carrier protein] => Butyryl-[acp]. Butyryl-[acp] + NAD+ <=> But-2-enoyl-[acyl-carrier protein] + NADH + H+ (R04429, EC 1.3.1.9). Catalysed by enoyl-[acyl-carrier protein] reductase / trans-2-enoyl-CoA reductase (NAD+): OI978_23450.
(5) Butyryl-[acp] + Malonyl-[acyl-carrier protein] => 3-Oxohexanoyl-[acp]. Butyryl-[acp] + Malonyl-[acyl-carrier protein] <=> 3-Oxohexanoyl-[acp] + CO2 + Acyl-carrier protein (R04952, EC 2.3.1.179, 2.3.1.41). Catalysed by 3-oxoacyl-[acyl-carrier-protein] synthase I: fabB; 3-oxoacyl-[acyl-carrier-protein] synthase II: OI978_12065, fabF.
(6) 3-Oxohexanoyl-[acp] => (3R)-3-Hydroxyhexanoyl-[acyl-carrier protein]. (3R)-3-Hydroxyhexanoyl-[acyl-carrier protein] + NADP+ <=> 3-Oxohexanoyl-[acp] + NADPH + H+ (R04953, EC 1.1.1.100). Catalysed by 3-oxoacyl-[acyl-carrier protein] reductase: OI978_03665, OI978_06000, OI978_08835, OI978_12785, OI978_17280, fabG.
(7) (3R)-3-Hydroxyhexanoyl-[acyl-carrier protein] => trans-Hex-2-enoyl-[acp]. (3R)-3-Hydroxyhexanoyl-[acyl-carrier protein] <=> trans-Hex-2-enoyl-[acp] + H2O (R04954, EC 4.2.1.59). Catalysed by 3-hydroxyacyl-[acyl-carrier protein] dehydratase / trans-2-decenoyl-[acyl-carrier protein] isomerase: fabA; 3-hydroxyacyl-[acyl-carrier-protein] dehydratase: fabZ.
(8) trans-Hex-2-enoyl-[acp] => Hexanoyl-[acp]. Hexanoyl-[acp] + NAD+ <=> trans-Hex-2-enoyl-[acp] + NADH + H+ (R04955, EC 1.3.1.9). Catalysed by enoyl-[acyl-carrier protein] reductase / trans-2-enoyl-CoA reductase (NAD+): OI978_23450.
(9) Hexanoyl-[acp] + Malonyl-[acyl-carrier protein] => 3-Oxooctanoyl-[acp]. Hexanoyl-[acp] + Malonyl-[acyl-carrier protein] <=> 3-Oxooctanoyl-[acp] + CO2 + Acyl-carrier protein (R04957, EC 2.3.1.179, 2.3.1.41). Catalysed by 3-oxoacyl-[acyl-carrier-protein] synthase I: fabB; 3-oxoacyl-[acyl-carrier-protein] synthase II: OI978_12065, fabF.
(10) 3-Oxooctanoyl-[acp] => (3R)-3-Hydroxyoctanoyl-[acyl-carrier protein]. (3R)-3-Hydroxyoctanoyl-[acyl-carrier protein] + NADP+ <=> 3-Oxooctanoyl-[acp] + NADPH + H+ (R04536, EC 1.1.1.100). Catalysed by 3-oxoacyl-[acyl-carrier protein] reductase: OI978_03665, OI978_06000, OI978_08835, OI978_12785, OI978_17280, fabG.
(11) (3R)-3-Hydroxyoctanoyl-[acyl-carrier protein] => trans-Oct-2-enoyl-[acp]. (3R)-3-Hydroxyoctanoyl-[acyl-carrier protein] <=> trans-Oct-2-enoyl-[acp] + H2O (R04537, EC 4.2.1.59). Catalysed by 3-hydroxyacyl-[acyl-carrier protein] dehydratase / trans-2-decenoyl-[acyl-carrier protein] isomerase: fabA; 3-hydroxyacyl-[acyl-carrier-protein] dehydratase: fabZ.
(12) trans-Oct-2-enoyl-[acp] => Octanoyl-[acp]. Octanoyl-[acp] + NAD+ <=> trans-Oct-2-enoyl-[acp] + NADH + H+ (R04958, EC 1.3.1.9). Catalysed by enoyl-[acyl-carrier protein] reductase / trans-2-enoyl-CoA reductase (NAD+): OI978_23450.
(13) Octanoyl-[acp] + Malonyl-[acyl-carrier protein] => 3-Oxodecanoyl-[acp]. Octanoyl-[acp] + Malonyl-[acyl-carrier protein] <=> 3-Oxodecanoyl-[acp] + CO2 + Acyl-carrier protein (R04960, EC 2.3.1.179, 2.3.1.41). Catalysed by 3-oxoacyl-[acyl-carrier-protein] synthase I: fabB; 3-oxoacyl-[acyl-carrier-protein] synthase II: OI978_12065, fabF.
(14) 3-Oxodecanoyl-[acp] => (3R)-3-Hydroxydecanoyl-[acyl-carrier protein]. (3R)-3-Hydroxydecanoyl-[acyl-carrier protein] + NADP+ <=> 3-Oxodecanoyl-[acp] + NADPH (R04534, EC 1.1.1.100). Catalysed by 3-oxoacyl-[acyl-carrier protein] reductase: OI978_03665, OI978_06000, OI978_08835, OI978_12785, OI978_17280, fabG.
(15) (3R)-3-Hydroxydecanoyl-[acyl-carrier protein] => trans-Dec-2-enoyl-[acp]. (3R)-3-Hydroxydecanoyl-[acyl-carrier protein] <=> trans-Dec-2-enoyl-[acp] + H2O (R04535, EC 4.2.1.59). Catalysed by 3-hydroxyacyl-[acyl-carrier protein] dehydratase / trans-2-decenoyl-[acyl-carrier protein] isomerase: fabA; 3-hydroxyacyl-[acyl-carrier-protein] dehydratase: fabZ.
(16) trans-Dec-2-enoyl-[acp] => Decanoyl-[acp]. Decanoyl-[acp] + NAD+ <=> trans-Dec-2-enoyl-[acp] + NADH + H+ (R04961, EC 1.3.1.9). Catalysed by enoyl-[acyl-carrier protein] reductase / trans-2-enoyl-CoA reductase (NAD+): OI978_23450.
(17) Decanoyl-[acp] + Malonyl-[acyl-carrier protein] => 3-Oxododecanoyl-[acp]. Decanoyl-[acp] + Malonyl-[acyl-carrier protein] <=> 3-Oxododecanoyl-[acp] + CO2 + Acyl-carrier protein (R04963, EC 2.3.1.179, 2.3.1.41). Catalysed by 3-oxoacyl-[acyl-carrier-protein] synthase I: fabB; 3-oxoacyl-[acyl-carrier-protein] synthase II: OI978_12065, fabF.
(18) 3-Oxododecanoyl-[acp] => (3R)-3-Hydroxydodecanoyl-[acyl-carrier protein]. (3R)-3-Hydroxydodecanoyl-[acyl-carrier protein] + NADP+ <=> 3-Oxododecanoyl-[acp] + NADPH + H+ (R04964, EC 1.1.1.100). Catalysed by 3-oxoacyl-[acyl-carrier protein] reductase: OI978_03665, OI978_06000, OI978_08835, OI978_12785, OI978_17280, fabG.
(19) (3R)-3-Hydroxydodecanoyl-[acyl-carrier protein] => trans-Dodec-2-enoyl-[acp]. (3R)-3-Hydroxydodecanoyl-[acyl-carrier protein] <=> trans-Dodec-2-enoyl-[acp] + H2O (R04965, EC 4.2.1.59). Catalysed by 3-hydroxyacyl-[acyl-carrier protein] dehydratase / trans-2-decenoyl-[acyl-carrier protein] isomerase: fabA; 3-hydroxyacyl-[acyl-carrier-protein] dehydratase: fabZ.
(20) trans-Dodec-2-enoyl-[acp] => Dodecanoyl-[acyl-carrier protein]. Dodecanoyl-[acyl-carrier protein] + NAD+ <=> trans-Dodec-2-enoyl-[acp] + NADH + H+ (R04724, EC 1.3.1.9). Catalysed by enoyl-[acyl-carrier protein] reductase / trans-2-enoyl-CoA reductase (NAD+): OI978_23450.
(21) Dodecanoyl-[acyl-carrier protein] + Malonyl-[acyl-carrier protein] => 3-Oxotetradecanoyl-[acp]. Dodecanoyl-[acyl-carrier protein] + Malonyl-[acyl-carrier protein] <=> 3-Oxotetradecanoyl-[acp] + CO2 + Acyl-carrier protein (R04726, EC 2.3.1.179, 2.3.1.41). Catalysed by 3-oxoacyl-[acyl-carrier-protein] synthase I: fabB; 3-oxoacyl-[acyl-carrier-protein] synthase II: OI978_12065, fabF.
(22) 3-Oxotetradecanoyl-[acp] => (3R)-3-Hydroxytetradecanoyl-[acyl-carrier protein]. (3R)-3-Hydroxytetradecanoyl-[acyl-carrier protein] + NADP+ <=> 3-Oxotetradecanoyl-[acp] + NADPH + H+ (R04566, EC 1.1.1.100). Catalysed by 3-oxoacyl-[acyl-carrier protein] reductase: OI978_03665, OI978_06000, OI978_08835, OI978_12785, OI978_17280, fabG.
(23) (3R)-3-Hydroxytetradecanoyl-[acyl-carrier protein] => trans-Tetradec-2-enoyl-[acp]. (3R)-3-Hydroxytetradecanoyl-[acyl-carrier protein] <=> trans-Tetradec-2-enoyl-[acp] + H2O (R04568, EC 4.2.1.59). Catalysed by 3-hydroxyacyl-[acyl-carrier protein] dehydratase / trans-2-decenoyl-[acyl-carrier protein] isomerase: fabA; 3-hydroxyacyl-[acyl-carrier-protein] dehydratase: fabZ.
(24) trans-Tetradec-2-enoyl-[acp] => Tetradecanoyl-[acp]. Tetradecanoyl-[acp] + NAD+ <=> trans-Tetradec-2-enoyl-[acp] + NADH + H+ (R04966, EC 1.3.1.9). Catalysed by enoyl-[acyl-carrier protein] reductase / trans-2-enoyl-CoA reductase (NAD+): OI978_23450.
(25) Tetradecanoyl-[acp] + Malonyl-[acyl-carrier protein] => 3-Oxohexadecanoyl-[acp]. Tetradecanoyl-[acp] + Malonyl-[acyl-carrier protein] <=> 3-Oxohexadecanoyl-[acp] + CO2 + Acyl-carrier protein (R04968, EC 2.3.1.179, 2.3.1.41). Catalysed by 3-oxoacyl-[acyl-carrier-protein] synthase I: fabB; 3-oxoacyl-[acyl-carrier-protein] synthase II: OI978_12065, fabF.
(26) 3-Oxohexadecanoyl-[acp] => (3R)-3-Hydroxypalmitoyl-[acyl-carrier protein]. (3R)-3-Hydroxypalmitoyl-[acyl-carrier protein] + NADP+ <=> 3-Oxohexadecanoyl-[acp] + NADPH + H+ (R04543, EC 1.1.1.100). Catalysed by 3-oxoacyl-[acyl-carrier protein] reductase: OI978_03665, OI978_06000, OI978_08835, OI978_12785, OI978_17280, fabG.
(27) (3R)-3-Hydroxypalmitoyl-[acyl-carrier protein] => trans-Hexadec-2-enoyl-[acp]. (3R)-3-Hydroxypalmitoyl-[acyl-carrier protein] <=> trans-Hexadec-2-enoyl-[acp] + H2O (R04544, EC 4.2.1.59). Catalysed by 3-hydroxyacyl-[acyl-carrier protein] dehydratase / trans-2-decenoyl-[acyl-carrier protein] isomerase: fabA; 3-hydroxyacyl-[acyl-carrier-protein] dehydratase: fabZ.
(28) trans-Hexadec-2-enoyl-[acp] => Hexadecanoyl-[acp]. Hexadecanoyl-[acp] + NAD+ <=> trans-Hexadec-2-enoyl-[acp] + NADH + H+ (R04969, EC 1.3.1.9). Catalysed by enoyl-[acyl-carrier protein] reductase / trans-2-enoyl-CoA reductase (NAD+): OI978_23450.

beta-Oxidation (module M00087, complete in this genome):
(1) Palmitoyl-CoA => trans-Hexadec-2-enoyl-CoA. Palmitoyl-CoA + FAD <=> trans-Hexadec-2-enoyl-CoA + FADH2 (R01279, EC 1.3.99.-). Catalysed by acyl-CoA dehydrogenase: fadE (OI978_02220).
(2) trans-Hexadec-2-enoyl-CoA <=> (S)-3-Hydroxyhexadecanoyl-CoA. (S)-3-Hydroxyhexadecanoyl-CoA <=> trans-Hexadec-2-enoyl-CoA + H2O (R04738, EC 4.2.1.17). Catalysed by enoyl-CoA hydratase: OI978_16970; 3-hydroxyacyl-CoA dehydrogenase / enoyl-CoA hydratase / 3-hydroxybutyryl-CoA epimerase: fadJ (OI978_15020); 3-hydroxyacyl-CoA dehydrogenase / enoyl-CoA hydratase / 3-hydroxybutyryl-CoA epimerase / enoyl-CoA isomerase: fadB (OI978_05295).
(3) (S)-3-Hydroxyhexadecanoyl-CoA <=> 3-Oxopalmitoyl-CoA. (S)-3-Hydroxyhexadecanoyl-CoA + NAD+ <=> 3-Oxopalmitoyl-CoA + NADH + H+ (R04737, EC 1.1.1.35). Catalysed by 3-hydroxyacyl-CoA dehydrogenase / enoyl-CoA hydratase / 3-hydroxybutyryl-CoA epimerase: fadJ; 3-hydroxyacyl-CoA dehydrogenase / enoyl-CoA hydratase / 3-hydroxybutyryl-CoA epimerase / enoyl-CoA isomerase: fadB.
(4) 3-Oxopalmitoyl-CoA <=> Tetradecanoyl-CoA + Acetyl-CoA. Tetradecanoyl-CoA + Acetyl-CoA <=> CoA + 3-Oxopalmitoyl-CoA (R03991, EC 2.3.1.16). Catalysed by acetyl-CoA acyltransferase: fadA (OI978_05300), fadI (OI978_15015).
(5) Tetradecanoyl-CoA => trans-Tetradec-2-enoyl-CoA. Tetradecanoyl-CoA + FAD <=> trans-Tetradec-2-enoyl-CoA + FADH2 (R03990, EC 1.3.99.-). Catalysed by acyl-CoA dehydrogenase: fadE.
(6) trans-Tetradec-2-enoyl-CoA <=> (S)-3-Hydroxytetradecanoyl-CoA. (S)-3-Hydroxytetradecanoyl-CoA <=> trans-Tetradec-2-enoyl-CoA + H2O (R04740, EC 4.2.1.17). Catalysed by enoyl-CoA hydratase: OI978_16970; 3-hydroxyacyl-CoA dehydrogenase / enoyl-CoA hydratase / 3-hydroxybutyryl-CoA epimerase: fadJ; 3-hydroxyacyl-CoA dehydrogenase / enoyl-CoA hydratase / 3-hydroxybutyryl-CoA epimerase / enoyl-CoA isomerase: fadB.
(7) (S)-3-Hydroxytetradecanoyl-CoA <=> 3-Oxotetradecanoyl-CoA. (S)-3-Hydroxytetradecanoyl-CoA + NAD+ <=> 3-Oxotetradecanoyl-CoA + NADH (R04739, EC 1.1.1.35). Catalysed by 3-hydroxyacyl-CoA dehydrogenase / enoyl-CoA hydratase / 3-hydroxybutyryl-CoA epimerase: fadJ; 3-hydroxyacyl-CoA dehydrogenase / enoyl-CoA hydratase / 3-hydroxybutyryl-CoA epimerase / enoyl-CoA isomerase: fadB.
(8) 3-Oxotetradecanoyl-CoA <=> Lauroyl-CoA + Acetyl-CoA. Lauroyl-CoA + Acetyl-CoA <=> CoA + 3-Oxotetradecanoyl-CoA (R03858, EC 2.3.1.16). Catalysed by acetyl-CoA acyltransferase: fadA, fadI.
(9) Lauroyl-CoA => 2-trans-Dodecenoyl-CoA. Lauroyl-CoA + FAD <=> 2-trans-Dodecenoyl-CoA + FADH2 (R03857, EC 1.3.99.-). Catalysed by acyl-CoA dehydrogenase: fadE.
(10) 2-trans-Dodecenoyl-CoA <=> (S)-3-Hydroxydodecanoyl-CoA. (S)-3-Hydroxydodecanoyl-CoA <=> 2-trans-Dodecenoyl-CoA + H2O (R04170, EC 4.2.1.17). Catalysed by enoyl-CoA hydratase: OI978_16970; 3-hydroxyacyl-CoA dehydrogenase / enoyl-CoA hydratase / 3-hydroxybutyryl-CoA epimerase: fadJ; 3-hydroxyacyl-CoA dehydrogenase / enoyl-CoA hydratase / 3-hydroxybutyryl-CoA epimerase / enoyl-CoA isomerase: fadB.
(11) (S)-3-Hydroxydodecanoyl-CoA <=> 3-Oxododecanoyl-CoA. (S)-3-Hydroxydodecanoyl-CoA + NAD+ <=> 3-Oxododecanoyl-CoA + NADH + H+ (R04741, EC 1.1.1.35). Catalysed by 3-hydroxyacyl-CoA dehydrogenase / enoyl-CoA hydratase / 3-hydroxybutyryl-CoA epimerase: fadJ; 3-hydroxyacyl-CoA dehydrogenase / enoyl-CoA hydratase / 3-hydroxybutyryl-CoA epimerase / enoyl-CoA isomerase: fadB.
(12) 3-Oxododecanoyl-CoA <=> Decanoyl-CoA + Acetyl-CoA. Decanoyl-CoA + Acetyl-CoA <=> CoA + 3-Oxododecanoyl-CoA (R04742, EC 2.3.1.16). Catalysed by acetyl-CoA acyltransferase: fadA, fadI.
(13) Decanoyl-CoA => trans-Dec-2-enoyl-CoA. Decanoyl-CoA + FAD <=> trans-Dec-2-enoyl-CoA + FADH2 (R04754, EC 1.3.99.-). Catalysed by acyl-CoA dehydrogenase: fadE.
(14) trans-Dec-2-enoyl-CoA <=> (S)-Hydroxydecanoyl-CoA. (S)-Hydroxydecanoyl-CoA <=> trans-Dec-2-enoyl-CoA + H2O (R04744, EC 4.2.1.17). Catalysed by enoyl-CoA hydratase: OI978_16970; 3-hydroxyacyl-CoA dehydrogenase / enoyl-CoA hydratase / 3-hydroxybutyryl-CoA epimerase: fadJ; 3-hydroxyacyl-CoA dehydrogenase / enoyl-CoA hydratase / 3-hydroxybutyryl-CoA epimerase / enoyl-CoA isomerase: fadB.
(15) (S)-Hydroxydecanoyl-CoA <=> 3-Oxodecanoyl-CoA. Reaction R04743. No gene is listed for this step.
(16) 3-Oxodecanoyl-CoA <=> Octanoyl-CoA + Acetyl-CoA. Octanoyl-CoA + Acetyl-CoA <=> CoA + 3-Oxodecanoyl-CoA (R03778, EC 2.3.1.16). Catalysed by acetyl-CoA acyltransferase: fadA, fadI.
(17) Octanoyl-CoA => trans-Oct-2-enoyl-CoA. Octanoyl-CoA + FAD <=> trans-Oct-2-enoyl-CoA + FADH2 (R03777, EC 1.3.99.-). Catalysed by acyl-CoA dehydrogenase: fadE.
(18) trans-Oct-2-enoyl-CoA <=> (S)-3-Hydroxyoctanoyl-CoA. (S)-3-Hydroxyoctanoyl-CoA <=> trans-Oct-2-enoyl-CoA + H2O (R04746, EC 4.2.1.17). Catalysed by enoyl-CoA hydratase: OI978_16970; 3-hydroxyacyl-CoA dehydrogenase / enoyl-CoA hydratase / 3-hydroxybutyryl-CoA epimerase: fadJ; 3-hydroxyacyl-CoA dehydrogenase / enoyl-CoA hydratase / 3-hydroxybutyryl-CoA epimerase / enoyl-CoA isomerase: fadB.
(19) (S)-3-Hydroxyoctanoyl-CoA <=> 3-Oxooctanoyl-CoA. (S)-3-Hydroxyoctanoyl-CoA + NAD+ <=> 3-Oxooctanoyl-CoA + NADH + H+ (R04745, EC 1.1.1.35). Catalysed by 3-hydroxyacyl-CoA dehydrogenase / enoyl-CoA hydratase / 3-hydroxybutyryl-CoA epimerase: fadJ; 3-hydroxyacyl-CoA dehydrogenase / enoyl-CoA hydratase / 3-hydroxybutyryl-CoA epimerase / enoyl-CoA isomerase: fadB.
(20) 3-Oxooctanoyl-CoA <=> Hexanoyl-CoA + Acetyl-CoA. Hexanoyl-CoA + Acetyl-CoA <=> CoA + 3-Oxooctanoyl-CoA (R04747, EC 2.3.1.16). Catalysed by acetyl-CoA acyltransferase: fadA, fadI.
(21) Hexanoyl-CoA => trans-Hex-2-enoyl-CoA. Hexanoyl-CoA + FAD <=> trans-Hex-2-enoyl-CoA + FADH2 (R04751, EC 1.3.99.-). Catalysed by acyl-CoA dehydrogenase: fadE.
(22) trans-Hex-2-enoyl-CoA <=> (S)-Hydroxyhexanoyl-CoA. (S)-Hydroxyhexanoyl-CoA <=> trans-Hex-2-enoyl-CoA + H2O (R04749, EC 4.2.1.17). Catalysed by enoyl-CoA hydratase: OI978_16970; 3-hydroxyacyl-CoA dehydrogenase / enoyl-CoA hydratase / 3-hydroxybutyryl-CoA epimerase: fadJ; 3-hydroxyacyl-CoA dehydrogenase / enoyl-CoA hydratase / 3-hydroxybutyryl-CoA epimerase / enoyl-CoA isomerase: fadB.
(23) (S)-Hydroxyhexanoyl-CoA <=> 3-Oxohexanoyl-CoA. (S)-Hydroxyhexanoyl-CoA + NAD+ <=> 3-Oxohexanoyl-CoA + NADH + H+ (R04748, EC 1.1.1.35). Catalysed by 3-hydroxyacyl-CoA dehydrogenase / enoyl-CoA hydratase / 3-hydroxybutyryl-CoA epimerase: fadJ; 3-hydroxyacyl-CoA dehydrogenase / enoyl-CoA hydratase / 3-hydroxybutyryl-CoA epimerase / enoyl-CoA isomerase: fadB.
(24) 3-Oxohexanoyl-CoA <=> Butanoyl-CoA + Acetyl-CoA. Acetyl-CoA + Butanoyl-CoA <=> CoA + 3-Oxohexanoyl-CoA (R01177, EC 2.3.1.16, 2.3.1.9). Catalysed by acetyl-CoA C-acetyltransferase: OI978_03830; acetyl-CoA acyltransferase: fadA, fadI.
(25) Butanoyl-CoA <=> Crotonoyl-CoA. Butanoyl-CoA + FAD <=> FADH2 + Crotonoyl-CoA (R01175, EC 1.3.99.-). Catalysed by acyl-CoA dehydrogenase: fadE.
(26) Crotonoyl-CoA <=> (S)-3-Hydroxybutanoyl-CoA. (S)-3-Hydroxybutanoyl-CoA <=> Crotonoyl-CoA + H2O (R03026, EC 4.2.1.17). Catalysed by enoyl-CoA hydratase: OI978_16970; 3-hydroxyacyl-CoA dehydrogenase / enoyl-CoA hydratase / 3-hydroxybutyryl-CoA epimerase: fadJ; 3-hydroxyacyl-CoA dehydrogenase / enoyl-CoA hydratase / 3-hydroxybutyryl-CoA epimerase / enoyl-CoA isomerase: fadB.
(27) (S)-3-Hydroxybutanoyl-CoA <=> Acetoacetyl-CoA. (S)-3-Hydroxybutanoyl-CoA + NAD+ <=> Acetoacetyl-CoA + NADH + H+ (R01975, EC 1.1.1.35). Catalysed by 3-hydroxyacyl-CoA dehydrogenase / enoyl-CoA hydratase / 3-hydroxybutyryl-CoA epimerase: fadJ; 3-hydroxyacyl-CoA dehydrogenase / enoyl-CoA hydratase / 3-hydroxybutyryl-CoA epimerase / enoyl-CoA isomerase: fadB.
(28) Acetoacetyl-CoA <=> Acetyl-CoA. 2 Acetyl-CoA <=> CoA + Acetoacetyl-CoA (R00238, EC 2.3.1.16, 2.3.1.9). Catalysed by acetyl-CoA C-acetyltransferase: OI978_03830; acetyl-CoA acyltransferase: fadA, fadI.

Fatty acid biosynthesis, initiation (module M00082, complete in this genome):
(1) Acetyl-CoA => Malonyl-CoA. ATP + Acetyl-CoA + HCO3- <=> ADP + Orthophosphate + Malonyl-CoA (R00742, EC 6.4.1.2). Catalysed by acetyl-CoA carboxylase, biotin carboxylase subunit: accC (OI978_08940); acetyl-CoA carboxylase carboxyl transferase subunit alpha: accA (OI978_12530); acetyl-CoA carboxylase carboxyl transferase subunit beta: accD (OI978_15210); acetyl-CoA carboxylase biotin carboxyl carrier protein: accB (OI978_08945).
(2) Malonyl-CoA => Malonyl-[acyl-carrier protein]. Malonyl-CoA + Acyl-carrier protein <=> CoA + Malonyl-[acyl-carrier protein] (R01626, EC 2.3.1.39). Catalysed by [acyl-carrier-protein] S-malonyltransferase: fabD (OI978_23705).
(3) From the substrate of step 1: Acetyl-CoA => Acetyl-[acyl-carrier protein]. Reaction R01624. No gene is listed for this step.
(4) Acetyl-[acyl-carrier protein] + Malonyl-[acyl-carrier protein] => Acetoacetyl-[acp]. Reaction R04355 (fabB, OI978_12065, fabF), as in step 1 of module M00083.
Alternative to steps 3-4: Acetyl-CoA + Malonyl-[acyl-carrier protein] => Acetoacetyl-[acp]. Acetyl-CoA + Malonyl-[acyl-carrier protein] <=> Acetoacetyl-[acp] + CoA + CO2 (R10707, EC 2.3.1.180). Catalysed by 3-oxoacyl-[acyl-carrier-protein] synthase III: OI978_18090, OI978_23710.

Further reactions:
Hexadecanoic acid => Palmitoyl-CoA. ATP + Hexadecanoic acid + CoA <=> AMP + Palmitoyl-CoA + Diphosphate (R01280, EC 6.2.1.3). Catalysed by long-chain-fatty-acid---CoA ligase: OI978_03015, fadD (OI978_18670), OI978_20390.
Hexadecanoyl-[acp] => 3-Oxostearoyl-[acp]. Hexadecanoyl-[acp] + Malonyl-[acyl-carrier protein] <=> 3-Oxostearoyl-[acp] + Acyl-carrier protein + CO2 (R07762, EC 2.3.1.179, 2.3.1.41). Catalysed by 3-oxoacyl-[acyl-carrier-protein] synthase I: fabB; 3-oxoacyl-[acyl-carrier-protein] synthase II: OI978_12065, fabF.
3-Oxostearoyl-[acp] => (3R)-3-Hydroxyoctadecanoyl-[acyl-carrier protein]. 3-Oxostearoyl-[acp] + NADPH + H+ <=> (3R)-3-Hydroxyoctadecanoyl-[acyl-carrier protein] + NADP+ (R07763, EC 1.1.1.100). Catalysed by 3-oxoacyl-[acyl-carrier protein] reductase: OI978_03665, OI978_06000, OI978_08835, OI978_12785, OI978_17280, fabG.
(3R)-3-Hydroxyoctadecanoyl-[acyl-carrier protein] => (2E)-Octadecenoyl-[acp]. (3R)-3-Hydroxyoctadecanoyl-[acyl-carrier protein] <=> (2E)-Octadecenoyl-[acp] + H2O (R07764, EC 2.3.1.-, 4.2.1.-). Catalysed by 3-hydroxyacyl-[acyl-carrier-protein] dehydratase: fabZ.

Modules complete in this genome:
beta-Oxidation, acyl-CoA synthesis (M00086)
Fatty acid biosynthesis, initiation (M00082)
Fatty acid biosynthesis, elongation (M00083)
beta-Oxidation (M00087)
